Propanoate metabolism in Homo sapiens
Subsystem of blankName (QuantitativeBiology/ai-hackathon-humangem), a genome-scale metabolic model of Homo sapiens. It holds 25 reactions and 43 genes.

1. Propanoate:CoA ligase (AMP-forming), EC 6.2.1.17, 6.2.1.1, 3.1.2.2
   ATP + CoA + propanoate → AMP + PPi + propanoyl-CoA  (cytosol)
   Genes: ACSS3 or ACSS2 or ACSS1
   Evidence: PMID 11013297, 11013297, 10843999, 11150295, 1924964, 2009071, 7341659
   Rhea 20374, 20373; KEGG R00925; MetaNetX MNXR106753, MNXR95222

2. Propionyladenylate:CoA propionyltransferase, EC 6.2.1.17, 6.2.1.1
   AMP + H+ + propanoyl-CoA ⇌ CoA + propinol adenylate  (cytosol)
   Genes: ACSS3 or ACSS2 or ACSS1
   Evidence: PMID 10843999, 1924964, 2009071, 2884217, 7341659
   KEGG R00926; MetaNetX MNXR105315, MNXR106754

3. propanoyl-CoA:oxaloacetate C-propanoyltransferase (thioester-hydrolysing, 1-carboxyethyl-forming)
   H2O + OAA + propanoyl-CoA → 2-methylcitrate + CoA + H+  (cytosol)
   Rhea 57493, 57492; KEGG R00931; MetaNetX MNXR101417

4. Propanoate:CoA ligase (AMP-forming), EC 6.2.1.17
   ATP + CoA + propanoate → AMP + PPi + propanoyl-CoA  (mitochondria)
   Genes: ACSS3 or ACSS2 or ACSS1
   Evidence: PMID 10843999, 11150295, 1924964, 2009071, 7341659
   Rhea 20376, 20373; KEGG R00925; MetaNetX MNXR106753, MNXR95222

5. MAR03212, EC 1.3.99.3, 1.3.8.7
   FAD + propanoyl-CoA → acrylyl-CoA + FADH2  (mitochondria)
   Genes: ACADM or ACADS or ACAD8 or ACAD9 or ACADSB or ACAD11
   Evidence: PMID 10502673, 3597357, 4062874
   KEGG R00924; MetaNetX MNXR103101

6. Formation of 2-Methyl-3-Oxo-Valeryl Coa, EC 2.3.1.9
   2 propanoyl-CoA ⇌ CoA + 2-Methyl-3-Oxo-Valeryl Coenzyme A  (mitochondria)
   Genes: ACAT1

7. Formation of 2-Methyl-3-Oxo-Valerate
   H2O + 2-Methyl-3-Oxo-Valeryl Coenzyme A → CoA + H+ + 2-Methyl-3-Oxo-Valerate  (mitochondria)

8. malonyl-CoA carboxy-lyase (acetyl-CoA-forming), EC 4.1.1.9
   H+ + malonyl-CoA → acetyl-CoA + CO2  (cytosol)
   Genes: MLYCD
   Evidence: PMID 101148, 10455107, 15003260, 4180063, 4731972, 5578610, 9869665
   Rhea 18782, 18781; KEGG R00233; MetaNetX MNXR101412

9. malonyl-CoA carboxy-lyase (acetyl-CoA-forming), EC 4.1.1.9
   H+ + malonyl-CoA → acetyl-CoA + CO2  (mitochondria)
   Genes: MLYCD
   Evidence: PMID 101148, 10455107, 15003260, 4180063, 4731972, 5578610, 9869665
   Rhea 18782, 18781; KEGG R00233; MetaNetX MNXR101412

10. malonyl-CoA carboxy-lyase (acetyl-CoA-forming), EC 4.1.1.9
   H+ + malonyl-CoA → acetyl-CoA + CO2  (peroxisome)
   Genes: MLYCD
   Evidence: PMID 101148, 10455107, 15003260, 4180063, 4731972, 5578610, 9869665
   Rhea 18782, 18781; KEGG R00233; MetaNetX MNXR101412

11. ATP:propanoate adenylyltransferase, EC 6.2.1.1, 6.2.1.17
   ATP + H+ + propanoate → PPi + propinol adenylate  (cytosol)
   Genes: ACSS3 or ACSS2 or ACSS1
   Evidence: PMID 10843999, 1924964, 2009071, 2884217, 7341659
   KEGG R01354; MetaNetX MNXR105322, MNXR106947

12. ATP:propanoate adenylyltransferase, EC 6.2.1.1, 6.2.1.17
   ATP + H+ + propanoate → PPi + propinol adenylate  (mitochondria)
   Genes: ACSS3 or ACSS2 or ACSS1
   Evidence: PMID 10843999, 1924964, 2009071, 2884217, 7341659
   KEGG R01354; MetaNetX MNXR105322, MNXR106947

13. Acetoacetate carboxy-lyase (acetone-forming), EC 4.1.1.4
   acetoacetate + H+ → acetone + CO2  (mitochondria)
   Evidence: PMID 4076528, 4624981, 963888
   Rhea 19730, 19729; KEGG R01366; MetaNetX MNXR95442

14. MAR04741, EC 3.1.2.4
   3-hydroxypropionyl-CoA + H2O → CoA + H+ + hydracrylate  (mitochondria)
   Genes: HIBCH
   Evidence: PMID 10989434, 8188708, 8824301
   KEGG R03158; MetaNetX MNXR94900

15. 3-hydroxypropanoate:NAD+ oxidoreductase, EC 1.1.1.59
   hydracrylate + NAD+ → 3-oxopropanoate + H+ + NADH  (mitochondria)
   Genes: DHCR24
   Evidence: PMID 13672942
   Rhea 13357; KEGG R01608; MetaNetX MNXR94902

16. 3-Oxopropanoate:NAD+ oxidoreductase (decarboxylating, CoA-acetylating), EC 1.2.1.18, 1.2.1.27
   3-oxopropanoate + CoA + NAD+ → acetyl-CoA + CO2 + NADH  (mitochondria)
   Genes: ALDH6A1
   Evidence: PMID 10989432, 1527093, 2768248, 4285894
   Rhea 22993, 22992; KEGG R00705; MetaNetX MNXR101665

17. 3-oxopropionyl-CoA:NAD+ oxidoreductase
   2 H+ + malonyl-CoA + NADPH ⇌ H2O + NADP+ + 3-oxopropionyl-CoA  (mitochondria)
   KEGG R00744; MetaNetX MNXR102146

18. 3-hydroxypropionyl-CoA:NADP+ oxidoreductase, EC 1.1.1.-
   3-hydroxypropionyl-CoA + NADP+ ⇌ H+ + NADPH + 3-oxopropionyl-CoA  (mitochondria)
   Genes: HSD17B14 or HSD3B7 or DHRS2 or HTATIP2 or RDH10 or MDH1B or RDH12 or CBR4 or CTBP1 or RDH13 or BDH2 or HSD11B1L or SDR9C7 or SDR16C5 or HSD11B2 or SDR42E2 or SDR42E1 or WWOX or AKR1C1 or ADH5 or AKR1B10 or HSD17B11 or AKR1C4 or HSD17B8 or AKR1B15 or RDH14
   KEGG R04919; MetaNetX MNXR100685

19. 3-Hydroxypropionate Dehydrogenase, EC 1.1.1.59
   NAD+ + hydracrylate ⇌ H+ + NADH + 3-oxopropanoate  (cytosol)
   Evidence: PMID 4507604
   MetaNetX MNXR94902

20. Acetate Coenzyme A Ligase (ADP-Forming), EC 6.2.1.13
   ATP + CoA + propanoate → ADP + Pi + propanoyl-CoA  (cytosol)
   Genes: ACSS2
   Evidence: PMID 10843999
   Rhea 29844, 29843; MetaNetX MNXR95221

21. 2-Methylisocitrate Dehydratase, EC 4.2.1.99
   H2O + (Z)-But-2-Ene-1,2,3-Tricarboxylate ⇌ (2S,3R)-3-Hydroxybutane-1,2,3-Tricarboxylate  (cytosol)
   Evidence: PMID 7675781, 856801
   MetaNetX MNXR101580

22. Formation of 2-Methyl-3-Hydroxy-Valerate
   H+ + NADH + 2-Methyl-3-Oxo-Valerate ⇌ NAD+ + 2-Methyl-3-Hydroxy-Valerate  (cytosol)

23. MAR03800, EC 1.2.4.4
   2-oxobutyrate + H+ + thiamin-PP → CO2 + 2-(1-hydroxypropyl)thiamine diphosphate  (mitochondria)
   Genes: BCKDHA and BCKDHB
   Evidence: PMID 2649080, 283398, 3718468, 9381974
   KEGG R10996; MetaNetX MNXR114300

24. MAR20177, EC 1.2.4.4
   lipoamide + 2-(1-hydroxypropyl)thiamine diphosphate → thiamin-PP + S-propanoyldihydrolipoamide  (mitochondria)
   Genes: BCKDHA and BCKDHB and DBT
   Evidence: PMID 29752936
   KEGG R10997; MetaNetX MNXR114301

25. MAR20178, EC 1.2.4.4
   CoA + S-propanoyldihydrolipoamide → dihydrolipoamide + propanoyl-CoA  (mitochondria)
   Genes: DBT
   Evidence: PMID 3718468
   KEGG R10998; MetaNetX MNXR114302

Genes: ACSS3, ACSS2, ACSS1, ACADM, ACADS, ACAD8, ACAD9, ACADSB, ACAD11, BCKDHA, BCKDHB, MLYCD, ALDH6A1, DHCR24, HIBCH, HSD17B14, HSD3B7, DHRS2, HTATIP2, RDH10, MDH1B, RDH12, CBR4, CTBP1, RDH13, BDH2, HSD11B1L, SDR9C7, SDR16C5, HSD11B2, SDR42E2, SDR42E1, WWOX, AKR1C1, ADH5, AKR1B10, HSD17B11, AKR1C4, HSD17B8, AKR1B15, RDH14, ACAT1, DBT